A KEGG organism pathway
Organism: Dolichospermum sp. UKL201 (Prokaryotes > Bacteria > Cyanobacteriota > Dolichospermum)
The steps and any description are KEGG's general ones. This genome's genes are matched to them by orthology.
Only part of this genome's gene assignments is listed here.

[Reactions]
UDP-N-acetyl-alpha-D-glucosamine => UDP-3-O-(3-hydroxytetradecanoyl)-N-acetylglucosamine. (3R)-3-Hydroxytetradecanoyl-[acyl-carrier protein] + UDP-N-acetyl-alpha-D-glucosamine <=> Acyl-carrier protein + UDP-3-O-(3-hydroxytetradecanoyl)-N-acetylglucosamine (R04567, EC 2.3.1.129). Catalysed by UDP-N-acetylglucosamine acyltransferase: lpxA (HEP80_12100).
UDP-3-O-(3-hydroxytetradecanoyl)-D-glucosamine => UDP-2,3-bis(3-hydroxytetradecanoyl)glucosamine. UDP-3-O-(3-hydroxytetradecanoyl)-D-glucosamine + (3R)-3-Hydroxytetradecanoyl-[acyl-carrier protein] <=> UDP-2,3-bis(3-hydroxytetradecanoyl)glucosamine + Acyl-carrier protein (R04550, EC 2.3.1.191). Catalysed by UDP-3-O-[3-hydroxymyristoyl] glucosamine N-acyltransferase: lpxD (HEP80_08630).
UDP-2,3-bis(3-hydroxytetradecanoyl)glucosamine + Lipid X => Lipid A disaccharide. UDP-2,3-bis(3-hydroxytetradecanoyl)glucosamine + Lipid X <=> UDP + Lipid A disaccharide (R04606, EC 2.4.1.182). Catalysed by lipid-A-disaccharide synthase: lpxB (HEP80_12090).

This pathway is Lipopolysaccharide biosynthesis - Dolichospermum sp. UKL201.
KEGG pathway doz00540
Class: Metabolism > Glycan biosynthesis and metabolism
